One subsystem of 66370.0 (lanl/friendlyNets), a genome-scale metabolic model of Streptomyces flaveus: 26 reactions and 53 genes.
The model file names no subsystems; reactions are grouped by the subsystem or pathway that their identifiers have in BiGG, VMH, KEGG or MetaCyc, so a group may be only a fragment of its pathway.

1. Dodecanoyl-[acyl-carrier protein]:malonyl-CoA C-acyltransferase(decarboxylating, oxoacyl- and enoyl-reducing), EC 1.3.1.9, 2.3.1.86
   (2E)-Dodecenoyl-[acp] + NADH + 2 H+ => Dodecanoyl-ACP + NAD  (cytosol)
   Genes: GGK77286.1 or GGK87032.1

2. dodecanoyl-[acyl-carrier-protein]:malonyl-[acyl-carrier-protein] C-acyltransferase (decarboxylating), EC 2.3.1.179, 2.3.1.180, 2.3.1.41
   Dodecanoyl-ACP + Malonyl-acyl-carrierprotein- => 3-oxotetradecanoyl-acp + CO2 + ACP  (cytosol)
   Genes: GGK54132.1 or GGK78524.1 or GGK77298.1 or GGK77163.1

3. (3R)-3-Hydroxytetradecanoyl-[acyl-carrier-protein]:NADP+ oxidoreductase, EC 1.1.1.100, 2.3.1.85, 2.3.1.86
   HMA + NADP <=> NADPH + 3-oxotetradecanoyl-acp  (cytosol)
   Genes: GGK59773.1 or GGK77082.1 or GGK71053.1 or GGK83557.1 or GGK76148.1 or GGK60182.1 or GGK77293.1 or GGK87029.1

4. Malonyl-CoA:[acyl-carrier-protein] S-malonyltransferase, EC 2.3.1.39, 2.3.1.85, 2.3.1.86
   H+ + Malonyl-CoA + ACP <=> CoA + Malonyl-acyl-carrierprotein-  (cytosol)
   Genes: GGK78540.1 or GGK90880.1 or GGK78527.1

5. butyryl-[acyl-carrier protein]:malonyl-[acyl-carrier-protein] C-acyltransferase (decarboxylating), EC 2.3.1.179, 2.3.1.180, 2.3.1.41
   Butyryl-ACP + Malonyl-acyl-carrierprotein- => 3-Oxohexanoyl-[acp] + CO2 + ACP  (cytosol)
   Genes: GGK54132.1 or GGK78524.1 or GGK77298.1 or GGK77163.1

6. (3R)-3-Hydroxyhexanoyl-[acyl-carrier-protein]:NADP+ oxidoreductase, EC 1.1.1.100, 2.3.1.85, 2.3.1.86
   D-3-Hydroxyhexanoyl-[acp] + NADP <=> NADPH + 3-Oxohexanoyl-[acp]  (cytosol)
   Genes: GGK59773.1 or GGK77082.1 or GGK71053.1 or GGK83557.1 or GGK76148.1 or GGK60182.1 or GGK77293.1 or GGK87029.1

7. acetyl-CoA:[acyl-carrier-protein] S-acetyltransferase, EC 2.3.1.179, 2.3.1.180, 2.3.1.38
   Acetyl-CoA + ACP <=> CoA + Acetyl-ACP  (cytosol)
   Genes: GGK90880.1 or GGK78527.1

8. Acyl-[acyl-carrier-protein]:malonyl-[acyl-carrier-protein] C-acyltransferase (decarboxylating), EC 2.3.1.179, 2.3.1.180, 2.3.1.41
   Acetyl-ACP + Malonyl-acyl-carrierprotein- => CO2 + Acetoacetyl-ACP + ACP  (cytosol)
   Genes: GGK54132.1 or GGK78524.1 or GGK77298.1 or GGK77163.1

9. (3R)-3-Hydroxybutanoyl-[acyl-carrier protein]:NADP+ oxidoreductase, EC 1.1.1.100, 2.3.1.85, 2.3.1.86
   (R)-3-Hydroxybutanoyl-[acyl-carrier protein] + NADP <=> NADPH + Acetoacetyl-ACP  (cytosol)
   Genes: GGK59773.1 or GGK77082.1 or GGK71053.1 or GGK83557.1 or GGK76148.1 or GGK60182.1 or GGK77293.1 or GGK87029.1

10. hexanoyl-[acyl-carrier protein]:malonyl-[acyl-carrier-protein] C-acyltransferase (decarboxylating), EC 2.3.1.179, 2.3.1.180, 2.3.1.41
   Hexanoyl-ACP + H+ + Malonyl-acyl-carrierprotein- => 3-oxooctanoyl-acp + CO2 + ACP  (cytosol)
   Genes: GGK54132.1 or GGK78524.1 or GGK77298.1 or GGK77163.1

11. (3R)-3-Hydroxyoctanoyl-[acyl-carrier-protein]:NADP+ oxidoreductase, EC 1.1.1.100, 2.3.1.85, 2.3.1.86
   (R)-3-Hydroxyoctanoyl-[acyl-carrier protein] + NADP <=> NADPH + H+ + 3-oxooctanoyl-acp  (cytosol)
   Genes: GGK59773.1 or GGK77082.1 or GGK71053.1 or GGK83557.1 or GGK76148.1 or GGK60182.1 or GGK77293.1 or GGK87029.1

12. FabH, EC 2.3.1.180
   Acetyl-CoA + Malonyl-acyl-carrierprotein- => Acetoacetyl-ACP + CoA + CO2  (cytosol)
   Genes: GGL05868.1 or GGK77306.1 or GGL10187.1 or GGK77127.1 or GGK51789.1 or GGK76251.1 or GGK78538.1

13. Decanoyl-[acyl-carrier protein]:malonyl-[acyl-carrier-protein] C-acyltransferase (decarboxylating), EC 2.3.1.179, 2.3.1.180, 2.3.1.41
   Decanoyl-ACP + Malonyl-acyl-carrierprotein- => 3-oxododecanoyl-acp + CO2 + ACP  (cytosol)
   Genes: GGK54132.1 or GGK78524.1 or GGK77298.1 or GGK77163.1

14. (3R)-3-Hydroxydodecanoyl-[acyl-carrier-protein]:NADP+ oxidoreductase, EC 1.1.1.100, 2.3.1.85, 2.3.1.86
   D-3-Hydroxydodecanoyl-[acp] + NADP <=> NADPH + 3-oxododecanoyl-acp  (cytosol)
   Genes: GGK59773.1 or GGK77082.1 or GGK71053.1 or GGK83557.1 or GGK76148.1 or GGK60182.1 or GGK77293.1 or GGK87029.1

15. Tetradecanoyl-[acyl-carrier protein]:malonyl-[acyl-carrier-protein] C-acyltransferase (decarboxylating), EC 2.3.1.179, 2.3.1.180, 2.3.1.41
   Myristoyl-ACP + Malonyl-acyl-carrierprotein- => CO2 + 3-oxohexadecanoyl-acp + ACP  (cytosol)
   Genes: GGK54132.1 or GGK78524.1 or GGK77298.1 or GGK77163.1

16. (3R)-3-Hydroxypalmitoyl-[acyl-carrier-protein]:NADP+ oxidoreductase, EC 1.1.1.100, 2.3.1.85, 2.3.1.86
   R-3-hydroxypalmitoyl-acyl-carrierprotein- + NADP <=> 3-oxohexadecanoyl-acp + NADPH  (cytosol)
   Genes: GGK59773.1 or GGK77082.1 or GGK71053.1 or GGK83557.1 or GGK76148.1 or GGK60182.1 or GGK77293.1 or GGK87029.1

17. Octanoyl-[acyl-carrier protein]:malonyl-[acyl-carrier-protein] C-acyltransferase (decarboxylating), EC 2.3.1.179, 2.3.1.180, 2.3.1.41
   Octanoyl-ACP + Malonyl-acyl-carrierprotein- => CO2 + 3-oxodecanoyl-acp + ACP  (cytosol)
   Genes: GGK54132.1 or GGK78524.1 or GGK77298.1 or GGK77163.1

18. (3R)-3-Hydroxydecanoyl-[acyl-carrier-protein]:NADP+ oxidoreductase, EC 1.1.1.100, 2.3.1.85, 2.3.1.86
   (R)-3-Hydroxydecanoyl-[acyl-carrier protein] + NADP <=> 3-oxodecanoyl-acp + NADPH + H+  (cytosol)
   Genes: GGK59773.1 or GGK77082.1 or GGK71053.1 or GGK83557.1 or GGK76148.1 or GGK60182.1 or GGK77293.1 or GGK87029.1

19. Decanoyl-[acyl-carrier protein]:malonyl-CoA C-acyltransferase(decarboxylating, oxoacyl- and enoyl-reducing), EC 1.3.1.9, 2.3.1.86
   (2E)-Decenoyl-[acp] + NADH + 2 H+ => NAD + Decanoyl-ACP  (cytosol)
   Genes: GGK77286.1 or GGK87032.1

20. Butyryl-[acyl-carrier protein]:malonyl-CoA C-acyltransferase(decarboxylating, oxoacyl- and enoyl-reducing), EC 1.3.1.9, 2.3.1.86
   But-2-enoyl-[acyl-carrier protein] + NADH + 2 H+ => NAD + Butyryl-ACP  (cytosol)
   Genes: GGK77286.1 or GGK87032.1

21. Octanoyl-[acyl-carrier protein]:malonyl-CoA C-acyltransferase(decarboxylating, oxoacyl- and enoyl-reducing), EC 1.3.1.9, 2.3.1.86
   (2E)-Octenoyl-[acp] + NADH + H+ => Octanoyl-ACP + NAD  (cytosol)
   Genes: GGK77286.1 or GGK87032.1

22. Palmitate:CoA ligase (AMP-forming), EC 6.2.1.3
   ATP + CoA + Palmitate => Palmitoyl-CoA + PPi + AMP + H+  (cytosol)
   Genes: GGK59387.1 or GGK47005.1 or GGK98718.1 or GGL13183.1 or GGK96422.1 or GGK45456.1 or GGK59882.1 or GGK56907.1 or GGL00793.1 or GGK78066.1 or GGL17444.1 or GGK72250.1 or GGL17466.1 or GGK54126.1 or GGK59485.1 or GGK76613.1 or GGK90188.1 or GGK51818.1 or GGK92012.1 or GGL10374.1 or GGK54148.1 or GGK84158.1 or GGK59367.1 or GGK72568.1 or GGL17447.1 or GGK71221.1

23. Acetyl-CoA:carbon-dioxide ligase (ADP-forming), EC 6.4.1.2
   ATP + Acetyl-CoA + H2CO3 => ADP + Phosphate + H+ + Malonyl-CoA  (cytosol)
   Genes: GGK66551.1 or GGK50047.1 or GGK77756.1 or GGK66551.1 or GGK50047.1 or GGK77756.1

24. Hexadecanoyl-[acyl-carrier protein]:malonyl-CoA C-acyltransferase(decarboxylating, oxoacyl- and enoyl-reducing), EC 1.3.1.9, 2.3.1.86
   (2E)-Hexadecenoyl-[acp] + NADH + H+ => NAD + hexadecanoyl-acp  (cytosol)
   Genes: GGK77286.1 or GGK87032.1

25. Tetradecanoyl-[acyl-carrier protein]:malonyl-CoA C-acyltransferase(decarboxylating, oxoacyl- and enoyl-reducing), EC 1.3.1.9, 2.3.1.86
   (2E)-Tetradecenoyl-[acp] + NADH + 2 H+ => NAD + Myristoyl-ACP  (cytosol)
   Genes: GGK77286.1 or GGK87032.1

26. Hexanoyl-[acyl-carrier protein]:malonyl-CoA C-acyltransferase(decarboxylating, oxoacyl- and enoyl-reducing), EC 1.3.1.9, 2.3.1.86
   (2E)-Hexenoyl-[acp] + NADH + H+ => NAD + Hexanoyl-ACP  (cytosol)
   Genes: GGK77286.1 or GGK87032.1

Genes: GGK54132.1, GGK78524.1, GGK77298.1, GGK77163.1, GGK77286.1, GGK87032.1, GGL05868.1, GGK77306.1, GGL10187.1, GGK77127.1, GGK51789.1, GGK76251.1, GGK78538.1, GGK59773.1, GGK77082.1, GGK71053.1, GGK83557.1, GGK76148.1, GGK60182.1, GGK77293.1, GGK87029.1, GGK78540.1, GGK90880.1, GGK78527.1, GGK59387.1, GGK47005.1, GGK98718.1, GGL13183.1, GGK96422.1, GGK45456.1, GGK59882.1, GGK56907.1, GGL00793.1, GGK78066.1, GGL17444.1, GGK72250.1, GGL17466.1, GGK54126.1, GGK59485.1, GGK76613.1, GGK90188.1, GGK51818.1, GGK92012.1, GGL10374.1, GGK54148.1, GGK84158.1, GGK59367.1, GGK72568.1, GGL17447.1, GGK71221.1, GGK66551.1, GGK50047.1, GGK77756.1

Subsystem: Fatty acid biosynthesis